iCTH665 (maranasgroup/iCTH669): Methionine Metabolism
Organism: an organism or community that the file does not name
10 reactions and 11 genes.
The model file names no subsystems; reactions are grouped by the subsystem or pathway that their identifiers have in BiGG, VMH, KEGG or MetaCyc, so a group may be only a fragment of its pathway.

reaction | equation | compartment | EC | gene rule | PMID
Adenosylhomocysteinase | S Adenosyl homocysteine c + H2O_c => Adenosine_c + Homocysteine_c | cytosol | 3.3.1.1 | GenBank_adenosylhomocysteinase_Clo1313_1057 | -
Methionine synthase | 5 Methyltetrahydrofolate c + Homocysteine_c => L Methionine c + Tetrahydrofolate_c | cytosol | 2.1.1.13 | GenBank_glycoside_hydrolase_family_13_domain_protein_Clo1313_1588 or GenBank_Dockerin_type_1_Clo1313_1587 or GenBank_Vitamin_B12_dependent_methionine_synthase_activation_region_Clo1313_1582 or GenBank_homocysteine_S__methyltransferase_Clo1313_1581 or GenBank_cobalamin_B12__binding_domain_protein_Clo1313_0372 | -
Methionine adenosyltransferase | ATP_c + H2O_c + L Methionine c => S Adenosyl L methionine c + Phosphate_c + PPi_c | cytosol | 2.5.1.6 | GenBank_S__adenosylmethionine_synthetase_Clo1313_2924 | -
5-methyltetrahydropteroyltriglutamate---homocysteine S-methyltransferase | Homocysteine_c + 5 Methyltetrahydropteroyltri L glutamate c => L Methionine c + Tetrahydropteroyltri L glutamate c | cytosol | 2.1.1.14 | GenBank_homocysteine_S__methyltransferase_Clo1313_1581 | -
Homoserine O-succinyltransferase | L Homoserine c + Succinyl CoA c => CoA_c + O Succinyl L homoserine c | cytosol | 2.3.1.46 | GenBank_homoserine_O__succinyltransferase_Clo1313_2537 | -
Homoserine O trans acetylase | Acetyl CoA c + L Homoserine c <=> O Acetyl L homoserine c + CoA_c | cytosol | 2.3.1.31 | GenBank_homoserine_O__succinyltransferase_Clo1313_2537 | -
O-acetyl-L-homoserine:hydrogen sulfide S-(3-amino-3-carboxypropyl)transferase | O Acetyl L homoserine c + H2S_c => Acetate_c + Homocysteine_c | cytosol | 2.5.1.49 | GenBank_O__acetylhomoserine/O__acetylserine_sulfhydrylase_Clo1313_2534 or GenBank_Cysteine_synthase_Clo1313_2335 | -
O-Acetyl-L-homoserine succinate-lyase | O Acetyl L homoserine c + L Cysteine c <=> Acetate_c + Cystathionine_c + H plus c | cytosol | 2.5.1.48 | GenBank_Cys/Met_metabolism_pyridoxal__phosphate__dependent_protein_Clo1313_0388 | -
O-Succinyl-L-homoserine succinate-lyase (adding cysteine) | Cystathionine_c + H plus c + Succinate_c <=> L Cysteine c + O Succinyl L homoserine c | cytosol | 2.5.1.48 | GenBank_Cys/Met_metabolism_pyridoxal__phosphate__dependent_protein_Clo1313_0388 | -
O-succinyl-L-homoserine succinate-lyase (adding hydrogen sulfide) | H2S_c + O Succinyl L homoserine c => Homocysteine_c + Succinate_c | cytosol | 2.5.1.48, 2.5.1.- | GenBank_Cys/Met_metabolism_pyridoxal__phosphate__dependent_protein_Clo1313_0388 | -